Glycine and Serine Metabolism in an organism or community that the file does not name
Subsystem of ecoli (brunosate21-a11y/Metabolic-Modeling-Workflow.), a genome-scale metabolic model of an organism or community that the file does not name. It holds 16 reactions and 22 genes.
The model file names no subsystems; reactions are grouped by the subsystem or pathway that their identifiers have in BiGG, VMH, KEGG or MetaCyc, so a group may be only a fragment of its pathway.

reaction | equation | compartment | EC | gene rule | PMID
4HTHRA: 4-hydroxy-L-threonine aldolase | 4-Hydroxy-L-threonine ⇌ Glycolaldehyde + Glycine | cytosol | - | NP_415391.1 | -
GHMT2r: Glycine hydroxymethyltransferase, reversible | L-Serine + 5,6,7,8-Tetrahydrofolate ⇌ Glycine + H2O + 5,10-Methylenetetrahydrofolate | cytosol | 2.1.2.1 | NP_417046.1 | -
GLYAT: Glycine C-acetyltransferase | Acetyl-CoA + Glycine ⇌ L-2-Amino-3-oxobutanoate + CoA | cytosol | 2.3.1.29, 2.3.1.37 | NP_418074.1 | -
AHGDx: (S)-alpha-hydroxyglutarate dehydrogenase | (S)-2-Hydroxyglutarate + NAD+ ⇌ 2-Oxoglutarate + H+ + NADH | cytosol | 1.1.1.272, 1.1.1.399 | NP_417241.1 or NP_417388.1 | -
DSERDHr: D-serine dehydrogenase | NADP+ + D-Serine ⇌ 2-Aminomalonate semialdehyde + H+ + NADPH | cytosol | - | NP_416057.1 | -
LSERDHr: L-serine dehydrogenase | NADP+ + L-Serine ⇌ 2-Aminomalonate semialdehyde + H+ + NADPH | cytosol | 1.1.1.276 | NP_416057.1 | -
GLYCK2: Glycerate kinase | ATP + (R)-Glycerate → D-Glycerate 2-phosphate + ADP + H+ | cytosol | 2.7.1.165, 2.7.1.31 | NP_417593.4 | -
PGCD: Phosphoglycerate dehydrogenase | 3-Phospho-D-glycerate + NAD+ → 3-Phosphohydroxypyruvate + H+ + NADH | cytosol | 1.1.1.95 | NP_417388.1 | -
PSERT: Phosphoserine transaminase | 3-Phosphohydroxypyruvate + L-Glutamate → 2-Oxoglutarate + O-Phospho-L-serine | cytosol | 2.6.1.52 | NP_415427.1 | -
PSP_L: Phosphoserine phosphatase (L-serine) | H2O + O-Phospho-L-serine → Phosphate + L-Serine | cytosol | 3.1.3.3 | NP_418805.1 | -
SERD_L: L-serine deaminase | L-Serine → Ammonium + Pyruvate | cytosol | 4.3.1.15, 4.3.1.17, 4.3.1.19 | NP_416328.1 or NP_417277.1 or NP_417587.1 or NP_418164.4 or YP_026204.1 | -
PSP_Lpp: Phospho-L-serine phosphatase (periplasmic) | H2O + O-Phospho-L-serine → Phosphate + L-Serine | periplasm | 3.1.3.3 | NP_414917.2 or NP_418479.1 | -
SARCOX: Sarcosine oxidase | H2O + O2 + Sarcosine → Formaldehyde + Glycine + Hydrogen peroxide | cytosol | 1.5.3.1 | NP_415577.1 | -
SERD_D: D-serine deaminase | D-Serine → Ammonium + Pyruvate | cytosol | 4.3.1.18 | NP_416867.1 | -
SHGO: S-2-hydroxyglutarate oxidase | (S)-2-Hydroxyglutarate + O2 → 2-Oxoglutarate + Hydrogen peroxide | cytosol | - | NP_417146.2 | -
THRD: L-threonine dehydrogenase | NAD+ + L-Threonine → L-2-Amino-3-oxobutanoate + H+ + NADH | cytosol | 1.1.1.103 | NP_416290.1 or NP_418073.1 or YP_026233.1 | -

Genes: NP_415391.1, NP_417241.1, NP_417388.1, NP_416057.1, NP_417046.1, NP_418074.1, NP_417593.4, NP_415427.1, NP_418805.1, NP_414917.2, NP_418479.1, NP_415577.1, NP_416867.1, NP_416328.1, NP_417277.1, NP_417587.1, NP_418164.4, YP_026204.1, NP_417146.2, NP_416290.1, NP_418073.1, YP_026233.1